Cofactor and Prosthetic Group Biosynthesis in Streptococcus thermophilus JIM 8232
Subsystem of KBase model GCF_000253395.1, a genome-scale metabolic model of Streptococcus thermophilus JIM 8232. It holds 4 reactions and 1 gene.
The model file names no subsystems; reactions are grouped by the subsystem or pathway that their identifiers have in BiGG, VMH, KEGG or MetaCyc, so a group may be only a fragment of its pathway.

1. thiazole phosphate synthesis
   ATP + L-Tyrosine + L-Cysteine + 1-deoxy-D-xylulose5-phosphate → H2O + CO2 + PPi + AMP + L-Alanine + 2 H+ + 4-Methyl-5--2-phosphoethyl-thiazole + 4-Hydroxy-benzylalcohol  (cytosol)
   Genes: STH8232_RS07275

2. S-adenosylmethione:2-demethylmenaquinone methyltransferase
   S-Adenosyl-L-methionine + 2-Demethylmenaquinone 8 → S-Adenosyl-homocysteine + H+ + Menaquinone 8  (cytosol)

3. 4-amino-2-methyl-5-phosphomethylpyrimidine synthetase
   H2O + NAD + AIR → NADH + 2 Formate + 4 H+ + 4-Amino-5-phosphomethyl-2-methylpyrimidine  (cytosol)

4. protoporphyrinogen oxidase (anaerobic), EC 1.3.3.4
   3 Fumarate + ProtoporphyrinogenIX → 3 Succinate + Protoporphyrin  (cytosol)